Propanoate metabolism in Ralstonia solanacearum CFBP2957
Subsystem of Path2Models BMID000000140953, a genome-scale metabolic model of Ralstonia solanacearum CFBP2957. It holds 17 reactions and 22 genes.
The model assigns no subsystems; reactions are grouped by the KEGG pathway of their KEGG reaction, so a group may be only a fragment of its pathway. Arrows are two-way because the pipeline did not curate directions.

reaction | equation | compartment | EC | gene rule | PMID
MNXR341_i: Acetyl-CoA:acetyl-CoA C-acetyltransferase | CoA + acetoacetyl-CoA(4-) <-> 2 acetyl-CoA(4-) | intracellular | 2.3.1.16, 2.3.1.9 | RCFBP_11640 or RCFBP_11645 or RCFBP_11770 or RCFBP_21217 | -
MNXR8460_i: Acetyl-CoA:propanoate CoA-transferase | acetate + propionyl-CoA(4-) <-> acetyl-CoA(4-) + propionate | intracellular | 2.8.3.1 | RCFBP_21013 | -
MNXR358_i: Acetyl-CoA:carbon-dioxide ligase (ADP-forming) | H(+) + malonyl-CoA(5-) + ADP + phosphate <-> acetyl-CoA(4-) + ATP + bicarbonate | intracellular | 6.4.1.2 | RCFBP_10674 or RCFBP_10675 or RCFBP_11406 or RCFBP_20264 | -
MNXR5887_i: ATP:propanoate adenylyltransferase | H(+) + ATP + propionate <-> diphosphate(3-) + propanoyl-AMP(1-) | intracellular | 2.8.3.1, 6.2.1.1, 6.2.1.17 | RCFBP_11496 or RCFBP_11432 | -
MNXR5630_i: Propionyladenylate:CoA propionyltransferase | H(+) + AMP + propionyl-CoA(4-) <-> CoA + propanoyl-AMP(1-) | intracellular | 6.2.1.1, 6.2.1.17 | RCFBP_11496 or RCFBP_11432 | -
MNXR14826_i: lactoyl-CoA:propanoate CoA-transferase | (S)-lactate + propionyl-CoA(4-) <-> lactoyl-CoA(4-) + propionate | intracellular | 2.8.3.1 | RCFBP_21013 | -
MNXR32735_i: beta-alanine:2-oxoglutarate aminotransferase | 3-oxopropanoate + L-glutamate <-> beta-alanine zwitterion + 2-oxoglutarate | intracellular | 2.6.1.19, 2.6.1.55 | RCFBP_21416 | -
MNXR738_i: L-Alanine:3-oxopropanoate aminotransferase | 3-oxopropanoate + L-alanine zwitterion <-> beta-alanine zwitterion + pyruvate | intracellular | 2.6.1.18 | RCFBP_21416 | -
MNXR3442_i: (2S,3R)-3-hydroxybutane-1,2,3-tricarboxylate pyruvate-lyase (succinate-forming) | pyruvate + succinate(2-) <-> (2S,3R)-3-hydroxybutane-1,2,3-tricarboxylate | intracellular | 4.1.3.30 | RCFBP_11385 | -
MNXR3520_i: glycerone-phosphate phosphate-lyase (methylglyoxal-forming) | methylglyoxal + phosphate <-> glycerone phosphate | intracellular | 4.2.3.3 | RCFBP_11211 | -
MNXR3444_i: propanoyl-CoA:oxaloacetate C-propanoyltransferase (thioester-hydrolysing, 1-carboxyethyl-forming) | H2O + oxaloacetate + propionyl-CoA(4-) <-> H(+) + (2R,3S)-2-methylcitrate + CoA | intracellular | 2.3.3.5, 4.1.3.31 | RCFBP_11384 | -
MNXR3440_i: 2-Hydroxybutane-1,2,3-tricarboxylate hydro-lyase | (2R,3S)-2-methylcitrate <-> (Z)-but-2-ene-1,2,3-tricarboxylate + H2O | intracellular | 4.2.1.79 | RCFBP_11382 | -
MNXR59645_i: Propanoyl-CoA:(acceptor) 2,3-oxidoreductase | Electron-transferring flavoprotein + propionyl-CoA(4-) <-> a reduced electron-transfer flavoprotein + acryloyl-CoA(4-) | intracellular | 1.3.8.7, 1.3.99.3 | RCFBP_11365 | -
MNXR4458_i: 3-Hydroxypropionyl-CoA hydro-lyase | H2O + acryloyl-CoA(4-) <-> 3-hydroxypropanoyl-CoA(4-) | intracellular | 4.2.1.116, 4.2.1.17 | RCFBP_10586 or RCFBP_21187 | -
MNXR4958_i: Succinate:CoA ligase (ADP-forming) | ADP + phosphate + succinyl-CoA(5-) <-> CoA + succinate(2-) + ATP | intracellular | 6.2.1.4, 6.2.1.5 | RCFBP_20919 or RCFBP_20920 | -
MNXR55927_i: Succinate:CoA ligase (GDP-forming) | H(+) + CoA + succinate(2-) + GTP <-> GDP(2-) + phosphate + succinyl-CoA(5-) | intracellular | 6.2.1.4 | RCFBP_20919 or RCFBP_20920 | -
MNXR3604_i: (R)-Methylmalonyl-CoA CoA-carbonylmutase | succinyl-CoA(5-) <-> (R)-methylmalonyl-CoA(5-) | intracellular | 5.4.99.2 | RCFBP_21252 | -